Physcomitrella_patens_SEED_model (dengxiao01/model_contorl): Cyanoamino acid metabolism
Organism: Physcomitrium patens
3 reactions and 1 gene.
The model file names no subsystems; reactions are grouped by the subsystem or pathway that their identifiers have in BiGG, VMH, KEGG or MetaCyc, so a group may be only a fragment of its pathway.

- L-Asparagine ⇌ H2O + L-3-Cyanoalanine in the mitochondria_0. L asparagine hydro lyase 3 cyanoalanine forming m0 (EC 4.2.1.65), encoded by Phpat.021G055000.1.
- 2 H2O + L-3-Cyanoalanine → NH3 + L-Aspartate in the mitochondria_0. 3-Cyano-L-alanine aminohydrolase (EC 3.5.5.4), encoded by Phpat.021G055000.1.
- L-Cysteine + HCN ⇌ H+ + H2S + L-3-Cyanoalanine in the mitochondria_0. L-cysteine hydrogen-sulfide-lyase (adding HCN) (EC 4.4.1.9), encoded by unknown gene.